Lactobacillus sp. UMNPBX13 (Tjmoutinho/Lactobacillus): Galactose metabolism
Organism: Lactobacillus sp. UMNPBX13
14 reactions and 12 genes.
The model file names no subsystems; reactions are grouped by the subsystem or pathway that their identifiers have in BiGG, VMH, KEGG or MetaCyc, so a group may be only a fragment of its pathway.

1. UTP:D-Tagatose 6-phosphate 1-phosphotransferase (rxn02316_c), EC 2.7.1.11
   UTP + D-Tagatose 6-phosphate <-> UDP + H+ + D-Tagatose 1,6-biphosphate  (cytosol)
   Genes: 2042034_._3_._peg_._1630 or 2042034_._3_._peg_._741

2. CTP:D-Tagatose 6-phosphate 1-phosphotransferase (rxn02315_c), EC 2.7.1.11
   CTP + D-Tagatose 6-phosphate <-> H+ + CDP + D-Tagatose 1,6-biphosphate  (cytosol)
   Genes: 2042034_._3_._peg_._1630 or 2042034_._3_._peg_._741

3. ATP:D-tagatose-6-phosphate 1-phosphotransferase (rxn02314_c), EC 2.7.1.11, 2.7.1.144, 2.7.1.56
   ATP + D-Tagatose 6-phosphate <-> ADP + H+ + D-Tagatose 1,6-biphosphate  (cytosol)
   Genes: (2042034_._3_._peg_._1630 or 2042034_._3_._peg_._741) or 2042034_._3_._peg_._1104

4. ITP:D-Tagatose 6-phosphate 1-phosphotransferase (rxn02317_c), EC 2.7.1.11
   ITP + D-Tagatose 6-phosphate <-> H+ + IDP + D-Tagatose 1,6-biphosphate  (cytosol)
   Genes: 2042034_._3_._peg_._1630 or 2042034_._3_._peg_._741

5. UDPglucose 4-epimerase (rxn00214_c), EC 5.1.3.2
   UDP-glucose <-> UDP-galactose  (cytosol)
   Genes: 2042034_._3_._peg_._1317 or 2042034_._3_._peg_._814

6. UDP-D-galactopyranose furanomutase (rxn00358_c), EC 5.4.99.9
   UDP-galactose <-> UDP-D-galacto-1,4-furanose  (cytosol)
   Genes: 2042034_._3_._peg_._1426

7. UTP:alpha-D-galactose-1-phosphate uridylyltransferase (rxn00355_c), EC 2.7.7.10
   UTP + D-Galactose 1-phosphate <-> PPi + UDP-galactose  (cytosol)
   Genes: 2042034_._3_._peg_._1105 or 2042034_._3_._peg_._552

8. a-galactosidase (stachyose) (rxn02596_c), EC 3.2.1.22
   H2O + Stachyose -> Galactose + Melitose  (cytosol)
   Genes: 2042034_._3_._peg_._217 or 2042034_._3_._peg_._451

9. melibiose galactohydrolase (rxn00817_c), EC 3.2.1.22
   H2O + Melibiose <-> D-Glucose + Galactose  (cytosol)
   Genes: 2042034_._3_._peg_._217 or 2042034_._3_._peg_._451

10. ATP:D-galactose 1-phosphotransferase (rxn00808_c), EC 2.7.1.6
   ATP + Galactose <-> ADP + H+ + D-Galactose 1-phosphate  (cytosol)
   Genes: 2042034_._3_._peg_._1104

11. Raffinose galactohydrolase (rxn00818_c), EC 3.2.1.22
   H2O + Melitose -> Sucrose + Galactose  (cytosol)
   Genes: 2042034_._3_._peg_._217 or 2042034_._3_._peg_._451

12. sucrose glucohydrolase (rxn00575_c), EC 3.2.1.10, 3.2.1.20, 3.2.1.48
   H2O + Sucrose -> D-Glucose + D-Fructose  (cytosol)
   Genes: 2042034_._3_._peg_._1745

13. 2-dehydro-3-deoxy-D-galactonate-6-phosphate D-glyceraldehyde-3-phosphate-lyase (pyruvate-forming) (rxn00783_c), EC 4.1.2.21, 4.1.2.55
   2-Dehydro-3-deoxy-D-galactonate 6-phosphate <-> Pyruvate + Glyceraldehyde3-phosphate  (cytosol)
   Genes: 2042034_._3_._peg_._749

14. rxn03838 (rxn03838_c), EC 3.2.1.22
   H2O + Manninotriose -> Galactose + Melibiose  (cytosol)
   Genes: 2042034_._3_._peg_._217 or 2042034_._3_._peg_._451

Genes: 2042034_._3_._peg_._1630, 2042034_._3_._peg_._741, 2042034_._3_._peg_._1104, 2042034_._3_._peg_._1317, 2042034_._3_._peg_._814, 2042034_._3_._peg_._1745, 2042034_._3_._peg_._1426, 2042034_._3_._peg_._217, 2042034_._3_._peg_._451, 2042034_._3_._peg_._1105, 2042034_._3_._peg_._552, 2042034_._3_._peg_._749